# Phospholipid Biosynthesis CL(14:1(9Z)/18:1(11Z)/18:1(11Z)/18:1(9Z)) (PW760565)

Organism: Escherichia coli
Category: Metabolic

## Summary
Phospholipids are membrane components in E. coli. The major phospholipids of E. coli are phosphatidylethanolamine, phosphatidylglycerol and cardiolipin. All phospholipids contain sn-glycerol-3-phosphate esterified with fatty acids at the sn-1 and sn-2 positions. The reaction starts from a glycerone phosphate (dihydroxyacetone phosphate) produced in glycolysis. The glycerone phosphate is transformed to a sn-glycerol 3-phosphate (glycerol 3 phosphate) by NADPH driven glycerol-3-phosphate dehydrogenase. Sn-glycerol 3-phosphate is transformed to a 1-acyl-sn-glycerol 3-phosphate(1-oleyl-2-lyso-phosphatidate , 1-palmitoylglycerol 3-phosphate , 1-stearoyl-sn-glycerol 3-phosphate). This can be achieve by a sn-glycerol-3-phosphate 1-0-acyltransferase that interacts either with a long-chain acyl-CoA or with an acyl-[acp]. The 1-acyl-sn-glycerol 3-phosphate is transformed into a 1,2-diacyl-sn-glycerol 3-phosphate through a 1-acylglycerol-3-phosphate O-acyltransferase. This compound is then converted into a CPD-diacylglycerol through a CTP (phosphatidate cytididyltransferase. CPD-diacylglycerol can be transformed either to a L-1-phosphatidylserine or a L-1-phosphatidylglycerol-phosphate through a phosphatidylserine synthase or a phosphatidylglycerophosphate synthase respectively. The L-1-phosphatidylserine transforms into L-1-phosphatidylethanolamine through a phosphatidylserine decarboxylase, o the other hand L-1-phosphatidylglycerol-phosphate gets transformed into a L-1-phosphatidyl-glycerol through a phosphatidylglycerophosphatase. These 2 products combines produce a cardiolipin and a ethanolamine. The L-1 phosphatidyl-glycerol can also interact with cardiolipin synthase resulting in a glycerol and a cardiolipin.

## Reactions among these elements
1. Dihydroxyacetone phosphate + Hydrogen Ion + NADPH => NADP + Glycerol 3-phosphate; catalysed by glycerol-3-phosphate dehydrogenase (aerobic) (gpsA)

## Proteins
Glycerol-3-phosphate dehydrogenase [NAD(P)+] (gpsA, P0A6S7); Glycerol-3-phosphate acyltransferase (plsB, P0A7A7)

## Metabolites
Coenzyme A; Dihydroxyacetone phosphate; Glycerol 3-phosphate; Hydrogen Ion; LysoPA(14:1(9Z)/0:0); NADP; NADPH

## References
PMID 26443744